# Ubiquinone and other terpenoid-quinone biosynthesis - Haemophilus influenzae F3031 (nontypeable)
KEGG pathway hif00130
Organism: Haemophilus influenzae F3031 (nontypeable) (Prokaryotes > Bacteria > other Gammaproteobacteria > Haemophilus)
Genes are placed on KEGG's reference pathway by orthology. The organism may not use every step.
Class: Metabolism > Metabolism of cofactors and vitamins

Ubiquinone (UQ), also called coenzyme Q, and plastoquinone (PQ) are electron carriers in oxidative phosphorylation and photosynthesis, respectively. The quinoid nucleus of ubiquinone is derived from the shikimate pathway; 4-hydroxybenzoate is directly formed from chorismate in bacteria, while it can be formed from either chorismate or tyrosine in yeast. The following biosynthesis of terpenoid moiety involves reactions of prenylation, decarboxylation, and three hydroxylations alternating with three methylations. The order of these reactions are somewhat different between bacteria and yeast. Phylloquinone (vitamin K1), menaquinone (vitamin K2), and tocopherol (vitamin E) are fat-soluble vitamins. Phylloquinone is a compound present in all photosynthetic plants serving as a cofactor for photosystem I-mediated electron transport. Menaquinone is an obligatory component of the electron-transfer pathway in bacteria.

Menaquinone biosynthesis, chorismate (+ polyprenyl-PP) => menaquinol (module M00116, partly present)
Step 1: Chorismate <=> Isochorismate (R01717, EC 5.4.4.2). Catalysed by menaquinone-specific isochorismate synthase: HIBPF_02270.
Step 2: Isochorismate => 2-Succinyl-5-enolpyruvyl-6-hydroxy-3-cyclohexene-1-carboxylate. Isochorismate + 2-Oxoglutarate <=> 2-Succinyl-5-enolpyruvyl-6-hydroxy-3-cyclohexene-1-carboxylate + CO2 (R08165, EC 2.2.1.9). Catalysed by 2-succinyl-5-enolpyruvyl-6-hydroxy-3-cyclohexene-1-carboxylate synthase: HIBPF_02260.
Step 3: 2-Succinyl-5-enolpyruvyl-6-hydroxy-3-cyclohexene-1-carboxylate => (1R,6R)-6-Hydroxy-2-succinylcyclohexa-2,4-diene-1-carboxylate. 2-Succinyl-5-enolpyruvyl-6-hydroxy-3-cyclohexene-1-carboxylate <=> (1R,6R)-6-Hydroxy-2-succinylcyclohexa-2,4-diene-1-carboxylate + Pyruvate (R08166, EC 4.2.99.20). Catalysed by 2-succinyl-6-hydroxy-2,4-cyclohexadiene-1-carboxylate synthase: HIBPF_02250.
Step 4: (1R,6R)-6-Hydroxy-2-succinylcyclohexa-2,4-diene-1-carboxylate => 2-Succinylbenzoate. 2-Succinylbenzoate + H2O <=> (1R,6R)-6-Hydroxy-2-succinylcyclohexa-2,4-diene-1-carboxylate (R04031, EC 4.2.1.113). Catalysed by o-succinylbenzoate synthase: HIBPF_12790.
Step 5: 2-Succinylbenzoate => 2-Succinylbenzoyl-CoA. ATP + 2-Succinylbenzoate + CoA <=> AMP + Diphosphate + 2-Succinylbenzoyl-CoA (R04030, EC 6.2.1.26). Catalysed by o-succinylbenzoate---CoA ligase: HIBPF_20250.
Step 6: 2-Succinylbenzoyl-CoA <=> 1,4-Dihydroxy-2-naphthoyl-CoA. 2-Succinylbenzoyl-CoA <=> 1,4-Dihydroxy-2-naphthoyl-CoA + H2O (R07263, EC 4.1.3.36). Catalysed by naphthoate synthase: HIBPF_12800.
Step 7: 1,4-Dihydroxy-2-naphthoyl-CoA => 1,4-Dihydroxy-2-naphthoate. 1,4-Dihydroxy-2-naphthoyl-CoA + H2O <=> 1,4-Dihydroxy-2-naphthoate + CoA (R07262, EC 3.1.2.28). Catalysed by 1,4-dihydroxy-2-naphthoyl-CoA hydrolase: HIBPF_11130.
Step 8: 1,4-Dihydroxy-2-naphthoate + all-trans-Polyprenyl diphosphate => Demethylmenaquinol. all-trans-Polyprenyl diphosphate + 1,4-Dihydroxy-2-naphthoate <=> Demethylmenaquinol + Diphosphate + CO2 (R10757, EC 2.5.1.74). Catalysed by 1,4-dihydroxy-2-naphthoate polyprenyltransferase: HIBPF_18230.
Step 9: Demethylmenaquinol => Menaquinol. Reaction R09736. No gene is listed for this step.

Further reactions
- Phylloquinone => Phylloquinol. Phylloquinone + NADH + H+ <=> Phylloquinol + NAD+ (R03816, EC 1.6.5.2). Catalysed by NAD(P)H dehydrogenase (quinone): HIBPF_08880.
- Menaquinone => Menaquinol. Menaquinone + H+ + NADH <=> Menaquinol + NAD+ (R02964, EC 1.6.5.2). Catalysed by NAD(P)H dehydrogenase (quinone): HIBPF_08880.
